Roseibacterium-elongatum (paromita98/RECONSTRUCTION-OF-GENOME-SCALE-METABOLIC-MODEL): pyruvate fermentation to ethanol II
Organism: Roseicyclus elongatus
18 reactions and 2 genes.

1. pyruvate:thiamin diphosphate acetaldehydetransferase (decarboxylating), EC 2.2.1.6, 4.1.3.18
   H+ + Pyruvate + TPP => CO2 + 2-Hydroxyethyl-ThPP  (cytosol)
   Genes: NZ_CP004372_1_2994603_2996321

2. Ethanol:NAD+ oxidoreductase, EC 1.1.1.1
   NAD + Ethanol <=> H+ + NADH + Acetaldehyde  (cytosol)

3. Glycerol:NAD+ oxidoreductase, EC 1.1.1.1
   NAD + Glycerol <=> H+ + NADH + D-Glyceraldehyde  (cytosol)

4. Retinol:NAD+ oxidoreductase, EC 1.1.1.105
   NAD + Retinol <=> H+ + NADH + Retinal  (cytosol)
   Genes: NZ_CP004372_1_1499462_1498662

5. Propane-1,3-diol:NAD+ 1-oxidoreductase, EC 1.1.1.1
   H+ + NADH + Propanal <=> NAD + Optal  (cytosol)

6. Phenylethylalcohol:NAD+ oxidoreductase, EC 1.1.1.1
   NAD + 2-phenylethanol <=> H+ + NADH + alpha-Tolualdehyde  (cytosol)

7. 4-Hydroxyphenylethanol:NAD+ oxidoreductase, EC 1.1.1.1
   NAD + Tyrosol <=> H+ + NADH + 4-Hydroxyphenylacetaldehyde  (cytosol)

8. rxn03282, EC 1.1.1.1
   NAD + 5beta-Cholestane-3alpha,7alpha,26-triol <=> H+ + NADH + 3alpha,7alpha-Dihydroxy-5beta-cholestan-26-al  (cytosol)

9. 3,4-Dihydroxyphenylethyleneglycol:NAD+ oxidoreductase, EC 1.1.1.1
   NAD + 3,4-Dihydroxyphenylethyleneglycol <=> H+ + NADH + 3,4-Dihydroxymandelaldehyde  (cytosol)

10. 3-Methylbutanol:NAD(P) oxidoreductase, EC 1.1.1.1
   NAD + Isoamyl alcohol <=> H+ + NADH + 3-Methylbutanal  (cytosol)

11. 1-hydroxymethylnaphthalene:NAD+ oxidoreductase, EC 1.1.1.1
   NAD + 1-Naphthalenemethanol <=> H+ + NADH + 1-Naphthaldehyde  (cytosol)

12. (2-naphthyl)methanol:NAD+ oxidoreductase, EC 1.1.1.1
   NAD + (2-Naphthyl)methanol <=> H+ + NADH + 2-Naphthaldehyde  (cytosol)

13. Trichloroethanol:NAD+ oxidoreductase, EC 1.1.1.1
   H+ + NADH + Chloral hydrate => H2O + NAD + Trichloroethanol  (cytosol)

14. alcophosphamide:NAD+ oxidoreductase, EC 1.1.1.1
   H+ + NADH + Aldophosphamide <=> NAD + Alcophosphamide  (cytosol)

15. 2-phenyl-1,3-propanediol monocarbamate:NAD+ oxidoreductase, EC 1.1.1.1
   NAD + 2-Phenyl-1,3-propanediol monocarbamate <=> H+ + NADH + 3-Carbamoyl-2-phenylpropionaldehyde  (cytosol)

16. 4-hydroxy-5-phenyltetrahydro-1,3-oxazin-2-one:NAD+ oxidoreductase, EC 1.1.1.1
   NAD + 4-Hydroxy-5-phenyltetrahydro-1,3-oxazin-2-one <=> H+ + NADH + 5-Phenyl-1,3-oxazinane-2,4-dione  (cytosol)

17. trans-3-Chloro-2-propene-1-ol:NAD+ oxidoreductase, EC 1.1.1.1
   NAD + trans-3-Chloro-2-propene-1-ol <=> H+ + NADH + 3-Chloroallyl aldehyde  (cytosol)

18. cis-3-Chloro-2-propene-1-ol:NAD+ oxidoreductase, EC 1.1.1.1
   NAD + cis-3-Chloro-2-propene-1-ol <=> H+ + NADH + cis-3-Chloroallyl aldehyde  (cytosol)